Valine, leucine and isoleucine degradation in an organism or community that the file does not name
Subsystem of iCTH775 (maranasgroup/iCTH669), a genome-scale metabolic model of an organism or community that the file does not name. It holds 4 reactions and 2 genes.
The model file names no subsystems; reactions are grouped by the subsystem or pathway that their identifiers have in BiGG, VMH, KEGG or MetaCyc, so a group may be only a fragment of its pathway.

1. Enoyl-coa hydratase, 3-Hydroxyisovaleryl-CoA forming (ECH_3hivcoa), EC 4.2.1.17
   3 Hydroxyisovaleryl CoA c ⇌ Dimethylacryloyl CoA c + H2O_c + H plus c  (cytosol)
   Genes: CLO1313_RS11745_CDS_1 [CLO1313_RS11745]

2. Aldehyde dehydrogenase (NAD+) (ALDH), EC 1.2.1.3
   H2O_c + 3 Oxo 2 methylpropanoate c + NAD_c → 2 H plus c + Methylmalonate_c + NADH_c  (cytosol)
   Genes: CLO1313_RS14795_CDS_1 [CLO1313_RS14795]

3. 2 Methylprop 2 enoyl CoA  2 Methylbut 2 enoyl CoA (ECOAH9ir), EC 4.2.1.17
   2 methyl 3 hydroxy butyryl CoA c ⇌ Tiglyl CoA c + H2O_c  (cytosol)
   Genes: CLO1313_RS11745_CDS_1 [CLO1313_RS11745]

4. Methylmalonate-semialdehyde dehydrogenase (acylating) (MMSDH), EC 1.2.1.27
   CoA_c + 3 Oxo 2 methylpropanoate c + NAD_c → CO2_c + NADH_c + Propionyl CoA c  (cytosol)

Genes: CLO1313_RS14795_CDS_1, CLO1313_RS11745_CDS_1